One subsystem of OptFlux repository model iAF692, a genome-scale metabolic model of an organism that the file does not name: 1 reaction.
The model file names no subsystems; reactions are grouped by the subsystem or pathway that their identifiers have in BiGG, VMH, KEGG or MetaCyc, so a group may be only a fragment of its pathway.

1. acid phosphatase FMN
   FMN + H2O => Phosphate + Riboflavin  (cytosol)

Subsystem: Vitamin B2 metabolism